Glycine, serine and threonine metabolism in Homo sapiens
Subsystem of blankName (saracardoso/Metabolic_Models), a genome-scale metabolic model of Homo sapiens. It holds 63 reactions and 50 genes.

1. MAR00457, EC 2.7.1.31
   ATP + glycerate → 3-phospho-D-glycerate + ADP + H+  (cytosol)
   Genes: GLYCTK
   Evidence: PMID 16753811, 216417, 2537226, 6252205

2. MAR03839, EC 1.1.1.95
   3-phospho-D-glycerate + NAD+ ⇌ 3-phosphonooxypyruvate + H+ + NADH  (cytosol)
   Genes: PHGDH or UBAC2
   Evidence: PMID 14645240

3. MAR03841, EC 2.6.1.52
   3-phosphonooxypyruvate + glutamate ⇌ 3-phosphoserine + AKG  (cytosol)
   Genes: PSAT1
   Evidence: PMID 12633500, 6089514

4. MAR03843, EC 3.1.3.3
   3-phosphoserine + H2O → Pi + serine  (cytosol)
   Genes: VPS29 or PSPH
   Evidence: PMID 4307821

5. MAR03845, EC 2.1.2.1
   serine + THF ⇌ 5,10-methylene-THF + glycine + H2O  (cytosol)
   Genes: SHMT1
   Evidence: PMID 10762066, 6821365, 8505317

6. MAR03901, EC 2.1.1.20
   glycine + SAM → H+ + SAH + sarcosine  (cytosol)
   Genes: GNMT
   Evidence: PMID 9597750

7. MAR04700, EC 1.5.8.4
   formaldehyde + H+ + NADPH + sarcosine ⇌ dimethylglycine + H2O + NADP+  (cytosol)
   Genes: PDPR or DMGDH

8. MAR04582, EC 2.1.4.1
   arginine + glycine ⇌ guanidinoacetate + ornithine  (cytosol)
   Genes: GATM
   Evidence: PMID 15465786, 9148748

9. Formation of Hexanoyl-Glycine, EC 2.3.1.13
   glycine + hexanoyl-CoA → CoA + H+ + Hexanoyl-Glycine  (cytosol)
   Genes: GLYAT
   Evidence: PMID 500826, 8283379, 22133302, 8725270 Closed in the default model.

10. Formation of Suberyl-Glycine, EC 2.3.1.13
   glycine + Suberyl Coenzyme A → CoA + H+ + Suberyl-Glycine  (cytosol)
   Genes: GLYAT
   Evidence: PMID 2775902, 947635 Closed in the default model.

11. MAR03883, EC 4.3.1.17, 4.3.1.19
   serine → H+ + NH3 + pyruvate  (cytosol)
   Genes: SDS or SDSL or SRR
   Evidence: PMID 4433562 Closed in the default model.

12. MAR04198, EC 2.6.1.51
   pyruvate + serine → alanine + hydroxypyruvate  (cytosol)
   Genes: AGXT
   Evidence: PMID 10347152, 6469715

13. MAR04200, EC 4.3.1.17, 4.3.1.19
   serine → dehydroalanine + H2O  (cytosol)
   Genes: SDS or SDSL or SRR
   Evidence: PMID 4433562

14. MAR03974, EC 4.3.1.17, 4.3.1.19
   dehydroalanine + H2O → H+ + NH3 + pyruvate  (cytosol)
   Genes: SDS or SDSL or SRR
   Evidence: PMID 15618015, 4156834 Closed in the default model.

15. MAR00460, EC 2.7.1.31
   ATP + glycerate → 3-phospho-D-glycerate + ADP + H+  (mitochondria)
   Genes: GLYCTK
   Evidence: PMID 16753811, 216417, 2537226, 6252205

16. MAR03750, EC 2.3.1.13
   CoA + H+ + isobutyrylglycine → glycine + isobutyryl-CoA  (mitochondria)
   Genes: GLYAT or GLYATL2 or GLYATL1
   Evidence: PMID 3707752 Closed in the default model.

17. MAR03771, EC 2.3.1.13
   CoA + H+ + isovalerylglycine ⇌ glycine + isovaleryl-CoA  (mitochondria)
   Genes: GLYAT or GLYATL2 or GLYATL1
   Evidence: PMID 3707752

18. MAR03782, EC 2.3.1.13
   2-methylbutyryl-CoA + glycine → 2-methylbutyrylglycine + CoA + H+  (mitochondria)
   Genes: GLYAT or GLYATL2 or GLYATL1
   Evidence: PMID 3707752 Closed in the default model.

19. MAR03847, EC 2.3.1.29
   CoA + L-2-amino-3-oxobutanoic acid ⇌ acetyl-CoA + glycine  (mitochondria)
   Genes: GCAT

20. Acetylation of Glycine
   acetyl-CoA + glycine → CoA + H+ + Acetyl-Glycine  (mitochondria)
   Evidence: PMID 24816252

21. Acetylation of Threonine
   acetyl-CoA + threonine → CoA + H+ + Acetyl-Threonine  (mitochondria)
   Evidence: PMID 24816252 Closed in the default model.

22. Acetylation of Homoserine
   acetyl-CoA + homoserine → CoA + H+ + Acetylhomoserine  (mitochondria)
   Evidence: PMID 24816252 Closed in the default model.

23. MAR04742, EC 2.3.1.37
   glycine + H+ + succinyl-CoA → 5-aminolevulinate + CO2 + CoA  (mitochondria)
   Genes: ALAS1 or ALAS2 or CPNE7
   Evidence: PMID 7592562 Closed in the default model.

24. MAR04792, EC 2.1.2.1
   5,10-methylene-THF + glycine + H2O ⇌ serine + THF  (mitochondria)
   Genes: SHMT2
   Evidence: PMID 10762066, 6821365, 8505317

25. MAR08434, EC 1.8.1.4, 2.1.2.10
   S-aminomethyldihydrolipoamide + THF → 5,10-methylene-THF + dihydrolipoamide + H+ + NH3  (mitochondria)
   Genes: DLD and GCSH and AMT and GLDC

26. MAR06409, EC 1.8.1.4, 2.1.2.10
   H+ + lipoamide + NADH ⇌ dihydrolipoamide + NAD+  (mitochondria)
   Genes: DLD and GCSH and AMT and GLDC
   Evidence: PMID 2643922

27. MAR08436, EC 1.8.1.4, 2.1.2.10
   S-aminomethyldihydrolipoylprotein + THF → 5,10-methylene-THF + dihydrolipoylprotein + H+ + NH3  (mitochondria)
   Genes: DLD and GCSH and AMT and GLDC

28. MAR08437, EC 1.8.1.4, 2.1.2.10
   H+ + lipoylprotein + NADH ⇌ dihydrolipoylprotein + NAD+  (mitochondria)
   Genes: DLD and GCSH and AMT and GLDC

29. MAR08433, EC 1.8.1.4, 2.1.2.10
   glycine + H+ + lipoamide → CO2 + S-aminomethyldihydrolipoamide  (mitochondria)
   Genes: DLD and GCSH and AMT and GLDC

30. MAR08435, EC 1.4.4.2
   glycine + H+ + lipoylprotein → CO2 + S-aminomethyldihydrolipoylprotein  (mitochondria)
   Genes: DLD and GCSH and AMT and GLDC

31. Formation of Propionyl-Glycine, EC 2.3.1.13
   glycine + propanoyl-CoA → CoA + H+ + Propionyl-Glycine  (mitochondria)
   Genes: GLYAT Closed in the default model.

32. Formation of Tiglylglycine, EC 2.3.1.13
   glycine + tiglyl-CoA → CoA + H+ + Tiglyl Glycine  (mitochondria)
   Genes: GLYAT Closed in the default model.

33. MAR03770, EC 1.3.8.5
   3-methylcrotonyl-CoA + FADH2 ⇌ FAD + isovaleryl-CoA  (mitochondria)
   Genes: ACADSB

34. MAR03752, EC 1.3.8.5
   FADH2 + methacrylyl-CoA ⇌ FAD + isobutyryl-CoA  (mitochondria)
   Genes: ACADSB

35. MAR03772, EC 2.3.1.13
   3-methylcrotonoylglycine + CoA + H+ → 3-methylcrotonyl-CoA + glycine  (mitochondria)
   Genes: GLYAT or GLYATL2 or GLYATL1
   Evidence: PMID 657530, 11406611 Closed in the default model.

36. MAR03784, EC 1.3.8.5
   2-methylbutyryl-CoA + FAD ⇌ FADH2 + tiglyl-CoA  (mitochondria)
   Genes: ACADSB

37. MAR03849, EC 1.5.3.1, 1.5.99.1
   H2O + O2 + sarcosine → formaldehyde + glycine + H2O2  (peroxisome)
   Genes: SARDH or PIPOX Closed in the default model.

38. MAR04789, EC 1.4.3.3
   glycine + H2O + O2 → glyoxalate + H+ + H2O2 + NH3  (peroxisome)
   Genes: DAO Closed in the default model.

39. MAR04791, EC 2.6.1.44
   alanine + glyoxalate → glycine + pyruvate  (peroxisome)
   Genes: AGXT Closed in the default model.

40. MAR04467, EC 2.6.1.51
   pyruvate + serine → alanine + hydroxypyruvate  (peroxisome)
   Genes: AGXT Closed in the default model.

41. MAR03852, EC 1.4.3.21
   aminoacetone + H2O + O2 → H+ + H2O2 + methylglyoxal + NH3  (cytosol)
   Genes: AOC3 Closed in the default model.

42. MAR03856, EC 1.1.1.79, 1.1.1.81
   H+ + methylglyoxal + NADH → D-lactaldehyde + NAD+  (cytosol)
   Genes: GRHPR

43. MAR03860
   H+ + L-2-amino-3-oxobutanoic acid → aminoacetone + CO2  (mitochondria)

44. MAR03939, EC 2.3.1.37
   2-amino-3-oxoadipate + CoA → glycine + succinyl-CoA  (mitochondria)
   Genes: ALAS1 or ALAS2 or CPNE7
   Evidence: PMID 7592562 Closed in the default model.

45. MAR04199, EC 3.5.1.14
   H2O + N-acetyl-L-alanine → acetate + alanine  (cytosol)
   Genes: ABHD14A-ACY1 or ACY1
   Evidence: PMID 9518469 Closed in the default model.

46. MAR04584, EC 2.7.3.2
   ATP + creatine ⇌ ADP + creatine-phosphate + H+  (cytosol)
   Genes: CKM or CKMT2 or CKB or CKMT1A or CKMT1B

47. MAR04696, EC 1.1.99.1
   choline + NAD+ → betaine_aldehyde + H+ + NADH  (cytosol)
   Genes: CHDH

48. MAR04697, EC 1.2.1.8
   betaine_aldehyde + H2O + NAD+ → betaine + 2 H+ + NADH  (cytosol)
   Genes: ALDH7A1
   Evidence: PMID 10505788, 7646513

49. MAR04699, EC 2.1.1.5
   betaine + homocysteine → dimethylglycine + methionine  (cytosol)
   Genes: BHMT2 or BHMT Closed in the default model.

50. MAR04698, EC 1.2.1.8
   betaine_aldehyde + H2O + NADP+ → betaine + 2 H+ + NADPH  (cytosol)
   Genes: ALDH7A1
   Evidence: PMID 10505788, 7646513 Closed in the default model.

51. MAR04788, EC 2.6.1.44
   alanine + glyoxalate → glycine + pyruvate  (mitochondria)
   Genes: AGXT2 or AGXT

52. MAR08439, EC 1.5.8.4
   dimethylglycine + FAD + H2O → FADH2 + formaldehyde + sarcosine  (mitochondria)
   Genes: DMGDH Closed in the default model.

53. MAR08441, EC 1.1.99.1
   choline + FAD → betaine_aldehyde + FADH2  (mitochondria)
   Genes: CHDH Closed in the default model.

54. MAR08440, EC 1.2.1.8
   betaine_aldehyde + H2O + NAD+ → betaine + 2 H+ + NADH  (mitochondria)
   Genes: ALDH7A1 Closed in the default model.

55. MAR09718, EC 2.7.1.39
   ATP + homoserine → ADP + H+ + O-phospho-L-homoserine  (cytosol)

56. MAR09486, EC 4.2.3.1
   H2O + O-phospho-L-homoserine → Pi + threonine  (cytosol)
   Genes: THNSL1

57. MAR04284
   threonine → acetaldehyde + glycine  (cytosol) Closed in the default model.

58. MAR04348, EC 4.3.1.19
   threonine → 2-oxobutyrate + H+ + NH3  (cytosol)
   Genes: SDS or SDSL Closed in the default model.

59. MAR08442, EC 1.2.7.2
   2-oxobutyrate + CoA + NAD+ → CO2 + NADH + propanoyl-CoA  (cytosol) Closed in the default model.

60. MAR05392, EC 6.3.2.17
   6 ATP + 6 glutamate + THF → 6 ADP + 6 H+ + 6 Pi + THF-hexaglutamate  (cytosol)
   Genes: FPGS
   Evidence: PMID 16859665, 2645826, 2695555, 7027025, 7142207

61. MAR05393, EC 3.4.19.9
   6 H2O + THF-hexaglutamate → 6 glutamate + THF  (cytosol)
   Genes: GGH
   Evidence: PMID 12909365, 16859665

62. MAR07702, EC 1.1.1.79, 1.1.1.81
   glyoxalate + H+ + NADPH ⇌ glycolate + NADP+  (cytosol)
   Genes: GRHPR

63. MAR07703, EC 1.1.3.15
   glycolate + O2 → glyoxalate + H2O2  (cytosol)
   Genes: HAO1 or HAO2 Closed in the default model.

Genes: GLYCTK, GLYAT, GLYATL2, GLYATL1, ACADSB, PHGDH, UBAC2, PSAT1, VPS29, PSPH, SHMT1, GCAT, SARDH, PIPOX, AOC3, GRHPR, SDS, SDSL, SRR, GNMT, ALAS1, ALAS2, CPNE7, AGXT, ABHD14A-ACY1, ACY1, GATM, CKM, CKMT2, CKB, CKMT1A, CKMT1B, CHDH, ALDH7A1, BHMT2, BHMT, PDPR, DMGDH, AGXT2, DAO, SHMT2, FPGS, GGH, DLD, GCSH, AMT, GLDC, HAO1, HAO2, THNSL1